Path2Models BMID000000142378: Valine, leucine and isoleucine biosynthesis
Organism: Sulfurospirillum barnesii (strain ATCC 700032 / DSM 10660 / SES-3)
24 reactions and 11 genes.
The model assigns no subsystems; reactions are grouped by the KEGG pathway of their KEGG reaction, so a group may be only a fragment of its pathway. Arrows are two-way because the pipeline did not curate directions.

reaction | equation | compartment | EC | gene rule | PMID
R03898 | H2O + citraconate(2-) <-> D-erythro-3-methylmalate(2-) | intracellular | 4.2.1.35 | Sulba_1564 or Sulba_2524 | -
(2R,3S)-3-methylmalate:NAD+ oxidoreductase | NADH(2-) + CO(2) + 2-oxobutanoate <-> D-erythro-3-methylmalate(2-) + NAD(+) | intracellular | 1.1.1.85, 1.1.1.n5 | Sulba_1563 | -
3-Isopropylmalate:NAD+ oxidoreductase | H(+) + NADH(2-) + (2S)-2-isopropyl-3-oxosuccinate(2-) <-> NAD(+) + (2R,3S)-3-isopropylmalate(2-) | intracellular | 1.1.1.85 | Sulba_1563 | -
3-Isopropylmalate hydro-lyase | (2R,3S)-3-isopropylmalate(2-) <-> 2-isopropylmaleate(2-) + H2O | intracellular | 4.2.1.33 | Sulba_1564 or Sulba_2524 | -
2-Isopropylmalate hydro-lyase | (2S)-2-isopropylmalate(2-) <-> 2-isopropylmaleate(2-) + H2O | intracellular | 4.2.1.33 | Sulba_1564 or Sulba_2524 | -
L-leucine:NAD+ oxidoreductase (deaminating) | H(+) + NADH(2-) + NH4(+) + 4-methyl-2-oxopentanoate <-> L-leucine zwitterion + H2O + NAD(+) | intracellular | 1.4.1.9 | Sulba_0197 | -
L-Leucine:2-oxoglutarate aminotransferase | 4-methyl-2-oxopentanoate + L-glutamate <-> L-leucine zwitterion + 2-oxoglutarate | intracellular | 2.6.1.42, 2.6.1.6, 2.6.1.67 | Sulba_0197 | -
L-Valine:2-oxoglutarate aminotransferase | 3-methyl-2-oxobutanoate + L-glutamate <-> L-valine zwitterion + 2-oxoglutarate | intracellular | 2.6.1.42, 2.6.1.6 | Sulba_0197 | -
L-Isoleucine:2-oxoglutarate aminotransferase | 2-oxoglutarate + L-isoleucine zwitterion <-> (S)-3-methyl-2-oxovalerate + L-glutamate | intracellular | 2.6.1.42, 2.6.1.67 | Sulba_0197 | -
(R)-2,3-Dihydroxy-3-methylpentanoate hydro-lyase | H2O + (S)-3-methyl-2-oxovalerate <-> (2R,3R)-2,3-dihydroxy-3-methylpentanoate | intracellular | 4.2.1.9 | Sulba_0058 | -
(R)-2,3-Dihydroxy-3-methylpentanoate:NADP+ oxidoreductase (isomerizing) | H(+) + (R)-3-hydroxy-3-methyl-2-oxopentanoate + NADPH <-> (2R,3R)-2,3-dihydroxy-3-methylpentanoate + NADP(+) | intracellular | 1.1.1.86 | Sulba_0924 | -
(R)-2,3-Dihydroxy-3-methylbutanoate:NADP+ oxidoreductase (isomerizing) | H(+) + 3-hydroxy-3-methyl-2-oxobutanoate + NADPH <-> NADP(+) + 2,3-dihydroxy-3-methylbutanoate | intracellular | 1.1.1.86 | Sulba_0924 | -
2,3-Dihydroxy-3-methylbutanoate hydro-lyase | 2,3-dihydroxy-3-methylbutanoate <-> H2O + 3-methyl-2-oxobutanoate | intracellular | 4.2.1.9 | Sulba_0058 | -
acetyl-CoA:3-methyl-2-oxobutanoate C-acetyltransferase (thioester-hydrolysing, carboxymethyl-forming) | H2O + acetyl-CoA(4-) + 3-methyl-2-oxobutanoate <-> H(+) + CoA + (2S)-2-isopropylmalate(2-) | intracellular | 2.3.3.13, 4.1.3.12 | Sulba_0822 or Sulba_1844 | -
L-Valine:pyruvate aminotransferase | 3-methyl-2-oxobutanoate + L-alanine zwitterion <-> L-valine zwitterion + pyruvate | intracellular | 2.6.1.66 | Sulba_0197 | -
pyruvate:2-oxobutanoate acetaldehydetransferase (decarboxylating) | H(+) + 2-oxobutanoate + pyruvate <-> (S)-2-hydroxy-2-ethyl-3-oxobutanoate + CO(2) | intracellular | 2.2.1.6, 4.1.3.18 | Sulba_1308 or Sulba_1309 | -
(S)-2-Aceto-2-hydroxybutanoate:NADP+ oxidoreductase (isomerizing) | (S)-2-hydroxy-2-ethyl-3-oxobutanoate <-> (R)-3-hydroxy-3-methyl-2-oxopentanoate | intracellular | 1.1.1.86, 5.4.99.3 | Sulba_0924 | -
pyruvate:pyruvate acetaldehydetransferase (decarboxylating) | H(+) + 2 pyruvate <-> CO(2) + 2-acetyllactate | intracellular | 2.2.1.6, 4.1.3.18 | Sulba_1308 or Sulba_1309 | -
2-Acetolactate methylmutase | 3-hydroxy-3-methyl-2-oxobutanoate <-> 2-acetyllactate | intracellular | 1.1.1.86, 5.4.99.3 | Sulba_0924 | -
R01652 | H(+) + (2S)-2-isopropyl-3-oxosuccinate(2-) <-> CO(2) + 4-methyl-2-oxopentanoate | intracellular | 1.1.1.85 | Sulba_1563 | -
L-Valine:NAD+ oxidoreductase(deaminating) | H(+) + NADH(2-) + NH4(+) + 3-methyl-2-oxobutanoate <-> L-valine zwitterion + H2O + NAD(+) | intracellular | 1.4.1.23, 1.4.1.9 | Sulba_0197 | -
L-Isoleucine:NAD+ oxidoreductase(deaminating) | H2O + L-isoleucine zwitterion + NAD(+) <-> H(+) + NADH(2-) + NH4(+) + (S)-3-methyl-2-oxovalerate | intracellular | 1.4.1.9 | Sulba_0197 | -
L-threonine ammonia-lyase (2-oxobutanoate-forming) | NH4(+) + 2-oxobutanoate <-> L-threonine zwitterion | intracellular | 4.3.1.19 | Sulba_1278 | -
(R)-2-Methylmalate hydro-lyase | H2O + citraconate(2-) <-> D-citramalate(2-) | intracellular | 4.2.1.35 | Sulba_1564 or Sulba_2524 | -